starch biosynthesis in Ruminococcus sp.
Subsystem of Generated by homology with MetaCyc database (JunGeng/Microbiota-D3), a genome-scale metabolic model of Ruminococcus sp.. It holds 3 reactions and 6 genes.

1. ADP-glucose pyrophosphorylase;glucose 1-phosphate adenylyltransferase;glucose-1-phosphate adenylyltransferase, EC 2.7.7.27
   ATP + alpha-D-glucopyranose 1-phosphate + H+ => ADP-alpha-D-glucose + diphosphate  (system)
   Genes: YP_007783446.1 or YP_007783447.1 or YP_007783512.1

2. phosphoglucomutase;alpha-phosphoglucomutase, EC 5.4.2.2
   alpha-D-glucopyranose 1-phosphate <=> D-glucose-6-phosphate  (system)
   Genes: YP_007782567.1 or YP_007784955.1

3. phosphohexose isomerase;phosphoglucose isomerase;glucose-6-phosphate isomerase;Glucose-6-phosphate isomerase;glucose 6-phosphate isomerase, EC 5.3.1.9
   D-glucose-6-phosphate <=> beta-D-fructofuranose 6-phosphate  (system)
   Genes: YP_007782971.1

Genes: YP_007783446.1, YP_007783447.1, YP_007783512.1, YP_007782567.1, YP_007784955.1, YP_007782971.1